Path2Models BMID000000142600: Glucosinolate biosynthesis
Organism: Bradyrhizobium oligotrophicum S58
3 reactions and 2 genes.
The model assigns no subsystems; reactions are grouped by the KEGG pathway of their KEGG reaction, so a group may be only a fragment of its pathway. Arrows are two-way because the pipeline did not curate directions.

1. L-Valine:2-oxoglutarate aminotransferase, EC 2.6.1.42, 2.6.1.6
   3-methyl-2-oxobutanoate + L-glutamate ⇌ L-valine zwitterion + 2-oxoglutarate  (intracellular)
   Genes: S58_RS02790 [S58_05670] or S58_RS30420 [S58_62120]

2. L-Isoleucine:2-oxoglutarate aminotransferase, EC 2.6.1.42, 2.6.1.67
   2-oxoglutarate + L-isoleucine zwitterion ⇌ (S)-3-methyl-2-oxovalerate + L-glutamate  (intracellular)
   Genes: S58_RS02790 [S58_05670] or S58_RS30420 [S58_62120]

3. L-Leucine:2-oxoglutarate aminotransferase, EC 2.6.1.42, 2.6.1.6, 2.6.1.67
   4-methyl-2-oxopentanoate + L-glutamate ⇌ L-leucine zwitterion + 2-oxoglutarate  (intracellular)
   Genes: S58_RS02790 [S58_05670] or S58_RS30420 [S58_62120]

Genes: S58_RS02790, S58_RS30420